TCA cycle VI (Helicobacter) in an organism or community that the file does not name
Subsystem of UTI89 (PaulineGHG/aucomana), a genome-scale metabolic model of an organism or community that the file does not name. It holds 8 reactions and 17 genes.

reaction | equation | compartment | EC | gene rule | PMID
FUMHYDR-RXN: fumarate hydratase class II | (S)-malate <-> H2O + fumarate | cytosol | - | (UTI89_C4715) or (UTI89_C1799) or (UTI89_C1800) | -
R601-RXN: fumarate reductase 13 kDa hydrophobic protein | a menaquinol + fumarate <-> a menaquinone + succinate | cytosol | - | (UTI89_C4751) or (UTI89_C4753) or (UTI89_C4752) or (UTI89_C4754) | -
RXNI-3: malate dehydrogenase | (S)-malate + a menaquinone -> oxaloacetate + a menaquinol | cytosol | - | UTI89_C2490 | -
CITSYN-RXN: putative citrate synthase | acetyl-CoA + H2O + oxaloacetate -> citrate + CoA + H+ | cytosol | - | (UTI89_C0364) or (UTI89_C0715) or (UTI89_C0716) | -
ACONITATEDEHYDR-RXN: aconitate hydratase 2 | citrate <-> cis-aconitate + H2O | cytosol | - | (UTI89_C1547) or (UTI89_C0131) or (UTI89_C0769) | -
ACONITATEHYDR-RXN: cis-aconitate hydratase | cis-aconitate + H2O <-> D-threo-isocitrate | cytosol | - | (UTI89_C0131) or (UTI89_C1547) or (UTI89_C0769) | -
ISOCITDEH-RXN: NADP Isocitrate dehydrogenase | D-threo-isocitrate + NADP+ <-> 2-oxoglutarate + CO2 + NADPH | cytosol | - | UTI89_C1266 | -
RXNI-2: Succinyl-CoA:3-oxo-acid CoA-transferase | succinyl-CoA + acetoacetate <-> succinate + acetoacetyl-CoA | cytosol | - | (UTI89_C2503) or (UTI89_C2504) | -